Biosynthesis of secondary metabolites - Vibrio lentus (part 1 of 3)
KEGG pathway vle01110
Organism: Vibrio lentus (Prokaryotes > Bacteria > other Gammaproteobacteria > Vibrio)
The steps and any description are KEGG's general ones. This genome's genes are matched to them by orthology.
Class: Pathway map

[Heme biosynthesis, plants and bacteria, glutamate => heme (module M00121, complete in this genome)]
(1) L-Glutamate <=> L-Glutamyl-tRNA(Glu). tRNA(Glu) + L-Glutamate + ATP <=> L-Glutamyl-tRNA(Glu) + Diphosphate + AMP (R05578, EC 6.1.1.17). Catalysed by glutamyl-tRNA synthetase: gltX (ISX51_10905).
(2) L-Glutamyl-tRNA(Glu) <=> (S)-4-Amino-5-oxopentanoate. L-Glutamyl-tRNA(Glu) + NADPH + H+ <=> (S)-4-Amino-5-oxopentanoate + tRNA(Glu) + NADP+ (R04109, EC 1.2.1.70). Catalysed by glutamyl-tRNA reductase: hemA (ISX51_10785).
(3) (S)-4-Amino-5-oxopentanoate <=> 5-Aminolevulinate. 5-Aminolevulinate <=> (S)-4-Amino-5-oxopentanoate (R02272, EC 5.4.3.8). Catalysed by glutamate-1-semialdehyde 2,1-aminomutase: hemL (ISX51_04285).
(4) 5-Aminolevulinate <=> Porphobilinogen. 2 5-Aminolevulinate <=> Porphobilinogen + 2 H2O (R00036, EC 4.2.1.24). Catalysed by porphobilinogen synthase: hemB (ISX51_01040).
(5) Porphobilinogen <=> Hydroxymethylbilane. 4 Porphobilinogen + H2O <=> Hydroxymethylbilane + 4 Ammonia (R00084, EC 2.5.1.61). Catalysed by hydroxymethylbilane synthase: hemC (ISX51_03150).
(6) Hydroxymethylbilane <=> Uroporphyrinogen III. Hydroxymethylbilane <=> Uroporphyrinogen III + H2O (R03165, EC 4.2.1.75). Catalysed by uroporphyrinogen-III synthase: ISX51_03145.
(7) Uroporphyrinogen III <=> Coproporphyrinogen III. Uroporphyrinogen III <=> Coproporphyrinogen III + 4 CO2 (R03197, EC 4.1.1.37). Catalysed by uroporphyrinogen decarboxylase: hemE (ISX51_03020).
(8) Coproporphyrinogen III <=> Protoporphyrinogen IX. Coproporphyrinogen III + Oxygen <=> Protoporphyrinogen IX + 2 CO2 + 2 H2O (R03220, EC 1.3.3.3). Catalysed by coproporphyrinogen III oxidase: hemF (ISX51_01670). Alternatively: Coproporphyrinogen III + 2 S-Adenosyl-L-methionine <=> Protoporphyrinogen IX + 2 CO2 + 2 L-Methionine + 2 5'-Deoxyadenosine (R06895, EC 1.3.98.3). Catalysed by oxygen-independent coproporphyrinogen III oxidase: hemN (ISX51_00995).
(9) Protoporphyrinogen IX <=> Protoporphyrin. Protoporphyrinogen IX + 3 Quinone <=> Protoporphyrin + 3 Hydroquinone (R09489, EC 1.3.5.3). Catalysed by menaquinone-dependent protoporphyrinogen oxidase: hemG (ISX51_01305).
(10) Protoporphyrin <=> Heme. Protoporphyrin + Fe2+ <=> Heme + 2 H+ (R00310, EC 4.98.1.1). Catalysed by protoporphyrin/coproporphyrin ferrochelatase: hemH (ISX51_05570).

[Valine/isoleucine biosynthesis, pyruvate => valine / 2-oxobutanoate => isoleucine (module M00019, complete in this genome)]
(1) Pyruvate <=> (S)-2-Acetolactate. (S)-2-Acetolactate + CO2 <=> 2 Pyruvate (R00226, EC 2.2.1.6). Catalysed by acetolactate synthase I/II/III large subunit: ilvG (ISX51_01555), ISX51_08995; acetolactate synthase I/III small subunit: ilvN (ISX51_09000); acetolactate synthase II small subunit: ilvM (ISX51_01550).
(2) (S)-2-Acetolactate <=> 3-Hydroxy-3-methyl-2-oxobutanoic acid (R05071, EC 1.1.1.86). Catalysed by ketol-acid reductoisomerase: ilvC (ISX51_01255).
(3) 3-Hydroxy-3-methyl-2-oxobutanoic acid <=> (R)-2,3-Dihydroxy-3-methylbutanoate. (R)-2,3-Dihydroxy-3-methylbutanoate + NADP+ <=> 3-Hydroxy-3-methyl-2-oxobutanoic acid + NADPH + H+ (R04440, EC 1.1.1.86). Catalysed by ketol-acid reductoisomerase: ilvC.
- Alternative to steps 2-3: (S)-2-Acetolactate => (R)-2,3-Dihydroxy-3-methylbutanoate. (R)-2,3-Dihydroxy-3-methylbutanoate + NADP+ <=> (S)-2-Acetolactate + NADPH + H+ (R04439, EC 1.1.1.86). Catalysed by ketol-acid reductoisomerase: ilvC.
(4) (R)-2,3-Dihydroxy-3-methylbutanoate <=> 3-Methyl-2-oxobutanoic acid. (R)-2,3-Dihydroxy-3-methylbutanoate <=> 3-Methyl-2-oxobutanoic acid + H2O (R04441, EC 4.2.1.9). Catalysed by dihydroxy-acid dehydratase: ilvD (ISX51_01540).
(5) 3-Methyl-2-oxobutanoic acid <=> L-Valine. L-Valine + 2-Oxoglutarate <=> 3-Methyl-2-oxobutanoic acid + L-Glutamate (R01214, EC 2.6.1.42). Catalysed by branched-chain amino acid aminotransferase: ISX51_01545.
(6) New starting compound: 2-Oxobutanoate <=> (S)-2-Aceto-2-hydroxybutanoate. Pyruvate + 2-Oxobutanoate <=> (S)-2-Aceto-2-hydroxybutanoate + CO2 (R08648, EC 2.2.1.6). Catalysed by acetolactate synthase I/II/III large subunit: ilvG, ISX51_08995; acetolactate synthase I/III small subunit: ilvN; acetolactate synthase II small subunit: ilvM.
(7) (S)-2-Aceto-2-hydroxybutanoate <=> (R)-3-Hydroxy-3-methyl-2-oxopentanoate (R05069, EC 1.1.1.86). Catalysed by ketol-acid reductoisomerase: ilvC.
(8) (R)-3-Hydroxy-3-methyl-2-oxopentanoate <=> (R)-2,3-Dihydroxy-3-methylpentanoate. (R)-2,3-Dihydroxy-3-methylpentanoate + NADP+ <=> (R)-3-Hydroxy-3-methyl-2-oxopentanoate + NADPH + H+ (R05068, EC 1.1.1.86). Catalysed by ketol-acid reductoisomerase: ilvC.
(9) (R)-2,3-Dihydroxy-3-methylpentanoate <=> (S)-3-Methyl-2-oxopentanoic acid. (R)-2,3-Dihydroxy-3-methylpentanoate <=> (S)-3-Methyl-2-oxopentanoic acid + H2O (R05070, EC 4.2.1.9). Catalysed by dihydroxy-acid dehydratase: ilvD.
(10) (S)-3-Methyl-2-oxopentanoic acid <=> L-Isoleucine. L-Isoleucine + 2-Oxoglutarate <=> (S)-3-Methyl-2-oxopentanoic acid + L-Glutamate (R02199, EC 2.6.1.42). Catalysed by branched-chain amino acid aminotransferase: ISX51_01545.

[Histidine biosynthesis, PRPP => histidine (module M00026, complete in this genome)]
(1) 5-Phospho-alpha-D-ribose 1-diphosphate <=> 1-(5-Phospho-D-ribosyl)-ATP. 1-(5-Phospho-D-ribosyl)-ATP + Diphosphate <=> ATP + 5-Phospho-alpha-D-ribose 1-diphosphate (R01071, EC 2.4.2.17). Catalysed by ATP phosphoribosyltransferase: hisG (ISX51_12560).
(2) 1-(5-Phospho-D-ribosyl)-ATP <=> Phosphoribosyl-AMP. 1-(5-Phospho-D-ribosyl)-ATP + H2O <=> Phosphoribosyl-AMP + Diphosphate (R04035, EC 3.6.1.31). Catalysed by phosphoribosyl-AMP cyclohydrolase / phosphoribosyl-ATP pyrophosphohydrolase: hisIE (ISX51_12595).
(3) Phosphoribosyl-AMP <=> 5-(5-Phospho-D-ribosylaminoformimino)-1-(5-phosphoribosyl)-imidazole-4-carboxamide. Phosphoribosyl-AMP + H2O <=> 5-(5-Phospho-D-ribosylaminoformimino)-1-(5-phosphoribosyl)-imidazole-4-carboxamide (R04037, EC 3.5.4.19). Catalysed by phosphoribosyl-AMP cyclohydrolase / phosphoribosyl-ATP pyrophosphohydrolase: hisIE.
(4) 5-(5-Phospho-D-ribosylaminoformimino)-1-(5-phosphoribosyl)-imidazole-4-carboxamide <=> N-(5'-Phospho-D-1'-ribulosylformimino)-5-amino-1-(5''-phospho-D-ribosyl)-4-imidazolecarboxamide (R04640, EC 5.3.1.16). Catalysed by phosphoribosylformimino-5-aminoimidazole carboxamide ribotide isomerase: hisA (ISX51_12585).
(5) N-(5'-Phospho-D-1'-ribulosylformimino)-5-amino-1-(5''-phospho-D-ribosyl)-4-imidazolecarboxamide <=> D-erythro-1-(Imidazol-4-yl)glycerol 3-phosphate. N-(5'-Phospho-D-1'-ribulosylformimino)-5-amino-1-(5''-phospho-D-ribosyl)-4-imidazolecarboxamide + L-Glutamine <=> D-erythro-1-(Imidazol-4-yl)glycerol 3-phosphate + 1-(5'-Phosphoribosyl)-5-amino-4-imidazolecarboxamide + L-Glutamate (R04558, EC 4.3.2.10). Catalysed by imidazole glycerol-phosphate synthase subunit HisF: hisF (ISX51_12590); imidazole glycerol-phosphate synthase subunit HisH: hisH (ISX51_12580).
(6) D-erythro-1-(Imidazol-4-yl)glycerol 3-phosphate <=> 3-(Imidazol-4-yl)-2-oxopropyl phosphate. D-erythro-1-(Imidazol-4-yl)glycerol 3-phosphate <=> 3-(Imidazol-4-yl)-2-oxopropyl phosphate + H2O (R03457, EC 4.2.1.19). Catalysed by imidazoleglycerol-phosphate dehydratase / histidinol-phosphatase: hisB (ISX51_12575).
(7) 3-(Imidazol-4-yl)-2-oxopropyl phosphate <=> L-Histidinol phosphate. L-Histidinol phosphate + 2-Oxoglutarate <=> 3-(Imidazol-4-yl)-2-oxopropyl phosphate + L-Glutamate (R03243, EC 2.6.1.9). Catalysed by histidinol-phosphate aminotransferase: hisC (ISX51_07165), hisC (ISX51_12570).
(8) L-Histidinol phosphate <=> L-Histidinol. L-Histidinol phosphate + H2O <=> L-Histidinol + Orthophosphate (R03013, EC 3.1.3.15). Catalysed by imidazoleglycerol-phosphate dehydratase / histidinol-phosphatase: hisB.
(9) L-Histidinol <=> L-Histidinal. L-Histidinol + NAD+ <=> L-Histidinal + NADH + H+ (R03012, EC 1.1.1.23). Catalysed by histidinol dehydrogenase: hisD (ISX51_12565).
(10) L-Histidinal <=> L-Histidine. L-Histidinal + H2O + NAD+ <=> L-Histidine + NADH + H+ (R01163, EC 1.1.1.23). Catalysed by histidinol dehydrogenase: hisD.

[Riboflavin biosynthesis, plants and bacteria, GTP => riboflavin/FMN/FAD (module M00125, complete in this genome)]
(1) GTP <=> 2,5-Diamino-6-(5-phospho-D-ribosylamino)pyrimidin-4(3H)-one. GTP + 4 H2O <=> Formate + 2,5-Diamino-6-(5-phospho-D-ribosylamino)pyrimidin-4(3H)-one + 2 Orthophosphate (R00425, EC 3.5.4.25). Catalysed by GTP cyclohydrolase II: ISX51_07430; 3,4-dihydroxy 2-butanone 4-phosphate synthase / GTP cyclohydrolase II: ribBA (ISX51_04865).
(2) 2,5-Diamino-6-(5-phospho-D-ribosylamino)pyrimidin-4(3H)-one <=> 5-Amino-6-(5'-phosphoribosylamino)uracil. 2,5-Diamino-6-(5-phospho-D-ribosylamino)pyrimidin-4(3H)-one + H2O <=> 5-Amino-6-(5'-phosphoribosylamino)uracil + Ammonia (R03459, EC 3.5.4.26). Catalysed by diaminohydroxyphosphoribosylaminopyrimidine deaminase / 5-amino-6-(5-phosphoribosylamino)uracil reductase: ribD (ISX51_04855).
(3) 5-Amino-6-(5'-phosphoribosylamino)uracil <=> 5-Amino-6-(5'-phospho-D-ribitylamino)uracil. 5-Amino-6-(5'-phospho-D-ribitylamino)uracil + NADP+ <=> 5-Amino-6-(5'-phosphoribosylamino)uracil + NADPH + H+ (R03458, EC 1.1.1.193). Catalysed by diaminohydroxyphosphoribosylaminopyrimidine deaminase / 5-amino-6-(5-phosphoribosylamino)uracil reductase: ribD.
(4) 5-Amino-6-(5'-phospho-D-ribitylamino)uracil <=> 5-Amino-6-(1-D-ribitylamino)uracil. 5-Amino-6-(5'-phospho-D-ribitylamino)uracil + H2O <=> 5-Amino-6-(1-D-ribitylamino)uracil + Orthophosphate (R07280, EC 3.1.3.104). Catalysed by FMN hydrolase / 5-amino-6-(5-phospho-D-ribitylamino)uracil phosphatase: yigB (ISX51_03190).
(5) New starting compound: D-Ribulose 5-phosphate <=> L-3,4-Dihydroxybutan-2-one 4-phosphate. D-Ribulose 5-phosphate <=> L-3,4-Dihydroxybutan-2-one 4-phosphate + Formate (R07281, EC 4.1.99.12). Catalysed by 3,4-dihydroxy 2-butanone 4-phosphate synthase: ribB (ISX51_21410); 3,4-dihydroxy 2-butanone 4-phosphate synthase / GTP cyclohydrolase II: ribBA.
(6) 5-Amino-6-(1-D-ribitylamino)uracil + L-3,4-Dihydroxybutan-2-one 4-phosphate <=> 6,7-Dimethyl-8-(D-ribityl)lumazine. 5-Amino-6-(1-D-ribitylamino)uracil + L-3,4-Dihydroxybutan-2-one 4-phosphate <=> 6,7-Dimethyl-8-(D-ribityl)lumazine + 2 H2O + Orthophosphate (R04457, EC 2.5.1.78). Catalysed by 6,7-dimethyl-8-ribityllumazine synthase: ribE (ISX51_04870).
(7) 6,7-Dimethyl-8-(D-ribityl)lumazine <=> Riboflavin. 2 6,7-Dimethyl-8-(D-ribityl)lumazine <=> Riboflavin + 5-Amino-6-(1-D-ribitylamino)uracil (R00066, EC 2.5.1.9). Catalysed by riboflavin synthase: ISX51_04860, ISX51_15165.
(8) Riboflavin <=> FMN. ATP + Riboflavin <=> ADP + FMN (R00549, EC 2.7.1.26). Catalysed by riboflavin kinase / FMN adenylyltransferase: ribF (ISX51_09640).
(9) FMN <=> FAD. ATP + FMN <=> Diphosphate + FAD (R00161, EC 2.7.7.2). Catalysed by riboflavin kinase / FMN adenylyltransferase: ribF.

[Menaquinone biosynthesis, chorismate (+ polyprenyl-PP) => menaquinol (module M00116, complete in this genome)]
(1) Chorismate <=> Isochorismate (R01717, EC 5.4.4.2). Catalysed by menaquinone-specific isochorismate synthase: ISX51_11565.
(2) Isochorismate <=> 2-Succinyl-5-enolpyruvyl-6-hydroxy-3-cyclohexene-1-carboxylate. Isochorismate + 2-Oxoglutarate <=> 2-Succinyl-5-enolpyruvyl-6-hydroxy-3-cyclohexene-1-carboxylate + CO2 (R08165, EC 2.2.1.9). Catalysed by 2-succinyl-5-enolpyruvyl-6-hydroxy-3-cyclohexene-1-carboxylate synthase: menD (ISX51_11570).
(3) 2-Succinyl-5-enolpyruvyl-6-hydroxy-3-cyclohexene-1-carboxylate <=> (1R,6R)-6-Hydroxy-2-succinylcyclohexa-2,4-diene-1-carboxylate. 2-Succinyl-5-enolpyruvyl-6-hydroxy-3-cyclohexene-1-carboxylate <=> (1R,6R)-6-Hydroxy-2-succinylcyclohexa-2,4-diene-1-carboxylate + Pyruvate (R08166, EC 4.2.99.20). Catalysed by 2-succinyl-6-hydroxy-2,4-cyclohexadiene-1-carboxylate synthase: menH (ISX51_11575).
(4) (1R,6R)-6-Hydroxy-2-succinylcyclohexa-2,4-diene-1-carboxylate <=> 2-Succinylbenzoate. 2-Succinylbenzoate + H2O <=> (1R,6R)-6-Hydroxy-2-succinylcyclohexa-2,4-diene-1-carboxylate (R04031, EC 4.2.1.113). Catalysed by o-succinylbenzoate synthase: menC (ISX51_11585).
(5) 2-Succinylbenzoate <=> 2-Succinylbenzoyl-CoA. ATP + 2-Succinylbenzoate + CoA <=> AMP + Diphosphate + 2-Succinylbenzoyl-CoA (R04030, EC 6.2.1.26). Catalysed by o-succinylbenzoate---CoA ligase: menE (ISX51_11590).
(6) 2-Succinylbenzoyl-CoA <=> 1,4-Dihydroxy-2-naphthoyl-CoA. 2-Succinylbenzoyl-CoA <=> 1,4-Dihydroxy-2-naphthoyl-CoA + H2O (R07263, EC 4.1.3.36). Catalysed by naphthoate synthase: menB (ISX51_11580).
(7) 1,4-Dihydroxy-2-naphthoyl-CoA <=> 1,4-Dihydroxy-2-naphthoate. 1,4-Dihydroxy-2-naphthoyl-CoA + H2O <=> 1,4-Dihydroxy-2-naphthoate + CoA (R07262, EC 3.1.2.28). Catalysed by 1,4-dihydroxy-2-naphthoyl-CoA hydrolase: ISX51_19090.
(8) 1,4-Dihydroxy-2-naphthoate + all-trans-Polyprenyl diphosphate <=> Demethylmenaquinol. all-trans-Polyprenyl diphosphate + 1,4-Dihydroxy-2-naphthoate <=> Demethylmenaquinol + Diphosphate + CO2 (R10757, EC 2.5.1.74). Catalysed by 1,4-dihydroxy-2-naphthoate polyprenyltransferase: ISX51_02750.
(9) Demethylmenaquinol <=> Menaquinol. Demethylmenaquinol + S-Adenosyl-L-methionine <=> Menaquinol + S-Adenosyl-L-homocysteine (R09736, EC 2.1.1.163). Catalysed by demethylmenaquinone methyltransferase / 2-methoxy-6-polyprenyl-1,4-benzoquinol methylase: ubiE (ISX51_01075).

[Ubiquinone biosynthesis, prokaryotes, chorismate (+ polyprenyl-PP) => ubiquinol (module M00117, complete in this genome)]
(1) Chorismate <=> 4-Hydroxybenzoate. 4-Hydroxybenzoate + Pyruvate <=> Chorismate (R01302, EC 4.1.3.40). Catalysed by chorismate lyase: ISX51_03335.
(2) 4-Hydroxybenzoate + all-trans-Polyprenyl diphosphate <=> 4-Hydroxy-3-polyprenylbenzoate. all-trans-Polyprenyl diphosphate + 4-Hydroxybenzoate <=> 4-Hydroxy-3-polyprenylbenzoate + Diphosphate (R05000, EC 2.5.1.39). Catalysed by 4-hydroxybenzoate polyprenyltransferase: ubiA (ISX51_03340).
(3) 4-Hydroxy-3-polyprenylbenzoate <=> 2-Polyprenylphenol. 2-Polyprenylphenol + CO2 <=> 4-Hydroxy-3-polyprenylbenzoate (R04985, EC 4.1.1.98). Catalysed by 4-hydroxy-3-polyprenylbenzoate decarboxylase: ubiD (ISX51_01885); flavin prenyltransferase: ISX51_02115.
(4) 2-Polyprenylphenol <=> 2-Polyprenyl-6-hydroxyphenol. 2-Polyprenylphenol + NADPH + H+ + Oxygen <=> 2-Polyprenyl-6-hydroxyphenol + NADP+ + H2O (R08768, EC 1.14.13.240). Catalysed by 2-polyprenylphenol 6-hydroxylase: ISX51_03700.
(5) 2-Polyprenyl-6-hydroxyphenol <=> 2-Polyprenyl-6-methoxyphenol. 2-Polyprenyl-6-hydroxyphenol + S-Adenosyl-L-methionine <=> 2-Polyprenyl-6-methoxyphenol + S-Adenosyl-L-homocysteine (R08769, EC 2.1.1.222). Catalysed by 2-polyprenyl-6-hydroxyphenyl methylase / 3-demethylubiquinone-9 3-methyltransferase: ubiG (ISX51_07370).
(6) 2-Polyprenyl-6-methoxyphenol <=> 2-Methoxy-6-all-trans-polyprenyl-1,4-benzoquinol. 2-Polyprenyl-6-methoxyphenol + Oxygen <=> 2-Methoxy-6-all-trans-polyprenyl-1,4-benzoquinol + H2O (R12658, EC 1.14.13.-). Catalysed by 2-octaprenyl-6-methoxyphenol hydroxylase: ubiH (ISX51_03695).
(7) 2-Methoxy-6-all-trans-polyprenyl-1,4-benzoquinol <=> 5-Methoxy-2-methyl-3-(all-trans-polyprenyl)benzene-1,4-diol. S-Adenosyl-L-methionine + 2-Methoxy-6-all-trans-polyprenyl-1,4-benzoquinol <=> S-Adenosyl-L-homocysteine + 5-Methoxy-2-methyl-3-(all-trans-polyprenyl)benzene-1,4-diol (R09737, EC 2.1.1.201). Catalysed by demethylmenaquinone methyltransferase / 2-methoxy-6-polyprenyl-1,4-benzoquinol methylase: ubiE.
(8) 5-Methoxy-2-methyl-3-(all-trans-polyprenyl)benzene-1,4-diol <=> 3-Demethylubiquinol. 5-Methoxy-2-methyl-3-(all-trans-polyprenyl)benzene-1,4-diol + Reduced acceptor + Oxygen <=> 3-Demethylubiquinol + Acceptor + H2O (R12067, EC 1.14.99.60). Catalysed by 3-demethoxyubiquinol 3-hydroxylase: ISX51_10655.
(9) 3-Demethylubiquinol <=> Ubiquinol. S-Adenosyl-L-methionine + 3-Demethylubiquinol <=> S-Adenosyl-L-homocysteine + Ubiquinol (R12657, EC 2.1.1.64). Catalysed by 2-polyprenyl-6-hydroxyphenyl methylase / 3-demethylubiquinone-9 3-methyltransferase: ubiG.

[Ubiquinone biosynthesis, O2-independent, prokaryotes, chorismate (+ polyprenyl-PP) => ubiquinol (module M00989, complete in this genome)]
(1) Chorismate <=> 4-Hydroxybenzoate. Reaction R01302 (ISX51_03335), as in step 1 of module M00117.
(2) 4-Hydroxybenzoate + all-trans-Polyprenyl diphosphate <=> 4-Hydroxy-3-polyprenylbenzoate. Reaction R05000 (ubiA), as in step 2 of module M00117.
(3) 4-Hydroxy-3-polyprenylbenzoate <=> 2-Polyprenylphenol. Reaction R04985 (ubiD, ISX51_02115), as in step 3 of module M00117.
(4) 2-Polyprenylphenol <=> 2-Polyprenyl-6-hydroxyphenol. 2-Polyprenylphenol + Prephenate + Acceptor <=> 2-Polyprenyl-6-hydroxyphenol + Phenylpyruvate + CO2 + Reduced acceptor (R13439, EC 1.97.1.15). Catalysed by 2-(all-trans-polyprenyl)phenol 6-hydroxylase (prephenate) UbiU: ISX51_04430; 2-(all-trans-polyprenyl)phenol 6-hydroxylase (prephenate) UbiV: ISX51_04425.
(5) 2-Polyprenyl-6-hydroxyphenol <=> 2-Polyprenyl-6-methoxyphenol. Reaction R08769 (ubiG), as in step 5 of module M00117.
(6) 2-Polyprenyl-6-methoxyphenol <=> 2-Methoxy-6-all-trans-polyprenyl-1,4-benzoquinol. 2-Polyprenyl-6-methoxyphenol + Prephenate + Acceptor <=> 2-Methoxy-6-all-trans-polyprenyl-1,4-benzoquinol + Phenylpyruvate + CO2 + Reduced acceptor (R13440, EC 1.97.1.15). Catalysed by 2-(all-trans-polyprenyl)phenol 6-hydroxylase (prephenate) UbiU: ISX51_04430; 2-(all-trans-polyprenyl)phenol 6-hydroxylase (prephenate) UbiV: ISX51_04425.
(7) 2-Methoxy-6-all-trans-polyprenyl-1,4-benzoquinol <=> 5-Methoxy-2-methyl-3-(all-trans-polyprenyl)benzene-1,4-diol. Reaction R09737 (ubiE), as in step 7 of module M00117.
(8) 5-Methoxy-2-methyl-3-(all-trans-polyprenyl)benzene-1,4-diol <=> 3-Demethylubiquinol. 5-Methoxy-2-methyl-3-(all-trans-polyprenyl)benzene-1,4-diol + Prephenate + Acceptor <=> 3-Demethylubiquinol + Phenylpyruvate + CO2 + Reduced acceptor (R13441, EC 1.97.1.15). Catalysed by 2-(all-trans-polyprenyl)phenol 6-hydroxylase (prephenate) UbiU: ISX51_04430; 2-(all-trans-polyprenyl)phenol 6-hydroxylase (prephenate) UbiV: ISX51_04425.
(9) 3-Demethylubiquinol <=> Ubiquinol. Reaction R12657 (ubiG), as in step 9 of module M00117.

[Shikimate pathway, phosphoenolpyruvate + erythrose-4P => chorismate (module M00022, complete in this genome)]
(1) Phosphoenolpyruvate + D-Erythrose 4-phosphate <=> 2-Dehydro-3-deoxy-D-arabino-heptonate 7-phosphate. Phosphoenolpyruvate + D-Erythrose 4-phosphate + H2O <=> 2-Dehydro-3-deoxy-D-arabino-heptonate 7-phosphate + Orthophosphate (R01826, EC 2.5.1.54). Catalysed by 3-deoxy-7-phosphoheptulonate synthase: ISX51_09715, ISX51_15680, aroG (ISX51_20665).
(2) 2-Dehydro-3-deoxy-D-arabino-heptonate 7-phosphate <=> 3-Dehydroquinate. 2-Dehydro-3-deoxy-D-arabino-heptonate 7-phosphate <=> 3-Dehydroquinate + Orthophosphate (R03083, EC 4.2.3.4). Catalysed by 3-dehydroquinate synthase: aroB (ISX51_02590).
(3) 3-Dehydroquinate <=> 3-Dehydroshikimate. 3-Dehydroquinate <=> 3-Dehydroshikimate + H2O (R03084, EC 4.2.1.10). Catalysed by 3-dehydroquinate dehydratase II: aroQ (ISX51_02945).
(4) 3-Dehydroshikimate <=> Shikimate. Shikimate + NADP+ <=> 3-Dehydroshikimate + NADPH + H+ (R02413, EC 1.1.1.25). Catalysed by shikimate dehydrogenase: aroE (ISX51_01675).
(5) Shikimate <=> Shikimate 3-phosphate. ATP + Shikimate <=> ADP + Shikimate 3-phosphate (R02412, EC 2.7.1.71). Catalysed by shikimate kinase: aroK (ISX51_02595).
(6) Shikimate 3-phosphate <=> 5-O-(1-Carboxyvinyl)-3-phosphoshikimate. Phosphoenolpyruvate + Shikimate 3-phosphate <=> Orthophosphate + 5-O-(1-Carboxyvinyl)-3-phosphoshikimate (R03460, EC 2.5.1.19). Catalysed by 3-phosphoshikimate 1-carboxyvinyltransferase: aroA (ISX51_06765).
(7) 5-O-(1-Carboxyvinyl)-3-phosphoshikimate <=> Chorismate. 5-O-(1-Carboxyvinyl)-3-phosphoshikimate <=> Chorismate + Orthophosphate (R01714, EC 4.2.3.5). Catalysed by chorismate synthase: aroC (ISX51_05850).

[Tryptophan biosynthesis, chorismate => tryptophan (module M00023, complete in this genome)]
(1) Chorismate <=> Anthranilate. Chorismate + Ammonia <=> Anthranilate + Pyruvate + H2O (R00985, EC 4.1.3.27). Catalysed by anthranilate synthase component I: ISX51_07215; anthranilate synthase component II: ISX51_07210. Alternatively: Chorismate + L-Glutamine <=> Anthranilate + Pyruvate + L-Glutamate (R00986, EC 4.1.3.27). Catalysed by anthranilate synthase component I: ISX51_07215; anthranilate synthase component II: ISX51_07210.
(2) Anthranilate <=> N-(5-Phospho-D-ribosyl)anthranilate. N-(5-Phospho-D-ribosyl)anthranilate + Diphosphate <=> Anthranilate + 5-Phospho-alpha-D-ribose 1-diphosphate (R01073, EC 2.4.2.18). Catalysed by anthranilate phosphoribosyltransferase: trpD (ISX51_07205).
(3) N-(5-Phospho-D-ribosyl)anthranilate <=> 1-(2-Carboxyphenylamino)-1-deoxy-D-ribulose 5-phosphate (R03509, EC 5.3.1.24). Catalysed by indole-3-glycerol phosphate synthase / phosphoribosylanthranilate isomerase: trpCF (ISX51_07200).
(4) 1-(2-Carboxyphenylamino)-1-deoxy-D-ribulose 5-phosphate <=> Indoleglycerol phosphate. 1-(2-Carboxyphenylamino)-1-deoxy-D-ribulose 5-phosphate <=> Indoleglycerol phosphate + CO2 + H2O (R03508, EC 4.1.1.48). Catalysed by indole-3-glycerol phosphate synthase / phosphoribosylanthranilate isomerase: trpCF.
(5) Indoleglycerol phosphate <=> L-Tryptophan. L-Serine + Indoleglycerol phosphate <=> L-Tryptophan + D-Glyceraldehyde 3-phosphate + H2O (R02722, EC 4.2.1.20). Catalysed by tryptophan synthase alpha chain: trpA (ISX51_07190); tryptophan synthase beta chain: trpB (ISX51_07195).

[Glyoxylate cycle (module M00012, complete in this genome)]
(1) Acetyl-CoA + Oxaloacetate <=> Citrate. Citrate + CoA <=> Acetyl-CoA + H2O + Oxaloacetate (R00351, EC 2.3.3.1, 2.3.3.5). Catalysed by citrate synthase: ISX51_05660; 2-methylcitrate synthase: prpC (ISX51_08545).
(2) Citrate <=> cis-Aconitate. Citrate <=> cis-Aconitate + H2O (R01325, EC 4.2.1.3). Catalysed by aconitate hydratase 2 / 2-methylisocitrate dehydratase: acnB (ISX51_04185).
(3) cis-Aconitate <=> Isocitrate. Isocitrate <=> cis-Aconitate + H2O (R01900, EC 4.2.1.3). Catalysed by aconitate hydratase 2 / 2-methylisocitrate dehydratase: acnB.
(4) Isocitrate <=> Glyoxylate. Isocitrate <=> Succinate + Glyoxylate (R00479, EC 4.1.3.1). Catalysed by isocitrate/methylisocitrate lyase: ISX51_16680.
(5) Acetyl-CoA + Glyoxylate <=> (S)-Malate. (S)-Malate + CoA <=> Acetyl-CoA + H2O + Glyoxylate (R00472, EC 2.3.3.9). Catalysed by malate synthase: ISX51_16690.
(6) (S)-Malate <=> Oxaloacetate. (S)-Malate + NAD+ <=> Oxaloacetate + NADH + H+ (R00342, EC 1.1.1.37). Catalysed by malate dehydrogenase: mdh (ISX51_08850).

[Threonine biosynthesis, aspartate => homoserine => threonine (module M00018, complete in this genome)]
(1) L-Aspartate <=> 4-Phospho-L-aspartate. ATP + L-Aspartate <=> ADP + 4-Phospho-L-aspartate (R00480, EC 2.7.2.4). Catalysed by aspartate kinase: ISX51_03900, lysC (ISX51_08645); bifunctional aspartokinase / homoserine dehydrogenase 1: thrA (ISX51_09460); bifunctional aspartokinase / homoserine dehydrogenase 2: ISX51_02700.
(2) 4-Phospho-L-aspartate <=> L-Aspartate 4-semialdehyde. L-Aspartate 4-semialdehyde + Orthophosphate + NADP+ <=> 4-Phospho-L-aspartate + NADPH + H+ (R02291, EC 1.2.1.11). Catalysed by aspartate-semialdehyde dehydrogenase: ISX51_05895, asd (ISX51_06125).
(3) L-Aspartate 4-semialdehyde <=> L-Homoserine. L-Homoserine + NAD+ <=> L-Aspartate 4-semialdehyde + NADH + H+ (R01773, EC 1.1.1.3). Catalysed by bifunctional aspartokinase / homoserine dehydrogenase 1: thrA; bifunctional aspartokinase / homoserine dehydrogenase 2: ISX51_02700. Alternatively: L-Homoserine + NADP+ <=> L-Aspartate 4-semialdehyde + NADPH + H+ (R01775, EC 1.1.1.3). Catalysed by bifunctional aspartokinase / homoserine dehydrogenase 1: thrA; bifunctional aspartokinase / homoserine dehydrogenase 2: ISX51_02700.
(4) L-Homoserine <=> O-Phospho-L-homoserine. ATP + L-Homoserine <=> ADP + O-Phospho-L-homoserine (R01771, EC 2.7.1.39). Catalysed by homoserine kinase: thrB (ISX51_09465).
(5) O-Phospho-L-homoserine <=> L-Threonine. O-Phospho-L-homoserine + H2O <=> L-Threonine + Orthophosphate (R01466, EC 4.2.3.1). Catalysed by threonine synthase: thrC (ISX51_09470).

[Leucine biosynthesis, 2-oxoisovalerate => 2-oxoisocaproate (module M00432, complete in this genome)]
(1) 3-Methyl-2-oxobutanoic acid + Acetyl-CoA <=> alpha-Isopropylmalate. alpha-Isopropylmalate + CoA <=> Acetyl-CoA + 3-Methyl-2-oxobutanoic acid + H2O (R01213, EC 2.3.3.13). Catalysed by 2-isopropylmalate synthase: leuA (ISX51_08955).
(2) alpha-Isopropylmalate <=> (2R,3S)-3-Isopropylmalate. alpha-Isopropylmalate <=> 2-Isopropylmaleate + H2O (R03968, EC 4.2.1.33). Catalysed by 3-isopropylmalate/(R)-2-methylmalate dehydratase large subunit: leuC (ISX51_08945); 3-isopropylmalate/(R)-2-methylmalate dehydratase small subunit: leuD (ISX51_08940). Then: (2R,3S)-3-Isopropylmalate <=> 2-Isopropylmaleate + H2O (R04001, EC 4.2.1.33). Catalysed by 3-isopropylmalate/(R)-2-methylmalate dehydratase large subunit: leuC; 3-isopropylmalate/(R)-2-methylmalate dehydratase small subunit: leuD.
(3) (2R,3S)-3-Isopropylmalate => 4-Methyl-2-oxopentanoate. (2R,3S)-3-Isopropylmalate + NAD+ <=> (2S)-2-Isopropyl-3-oxosuccinate + NADH + H+ (R04426, EC 1.1.1.85). Catalysed by 3-isopropylmalate dehydrogenase: leuB (ISX51_08950). Then: 4-Methyl-2-oxopentanoate + CO2 <=> (2S)-2-Isopropyl-3-oxosuccinate (R01652). Non-enzymatic.

[Phenylalanine biosynthesis, chorismate => phenylpyruvate => phenylalanine (module M00024, complete in this genome)]
(1) Chorismate <=> Prephenate (R01715, EC 5.4.99.5). Catalysed by chorismate mutase / prephenate dehydratase: pheA (ISX51_09760); chorismate mutase / prephenate dehydrogenase: tyrA (ISX51_09720).
(2) Prephenate <=> Phenylpyruvate. Prephenate <=> Phenylpyruvate + H2O + CO2 (R01373, EC 4.2.1.51, 4.2.1.91). Catalysed by cyclohexadienyl dehydratase: ISX51_07825; chorismate mutase / prephenate dehydratase: pheA.
(3) Phenylpyruvate <=> L-Phenylalanine. L-Phenylalanine + 2-Oxoglutarate <=> Phenylpyruvate + L-Glutamate (R00694, EC 2.6.1.1, 2.6.1.57, 2.6.1.9). Catalysed by aspartate aminotransferase: ISX51_18670; histidinol-phosphate aminotransferase: hisC; aromatic-amino-acid transaminase: ISX51_13320.

[C5 isoprenoid biosynthesis, non-mevalonate pathway (module M00096, partly present)]
(1) D-Glyceraldehyde 3-phosphate + Pyruvate <=> 1-Deoxy-D-xylulose 5-phosphate. Pyruvate + D-Glyceraldehyde 3-phosphate <=> 1-Deoxy-D-xylulose 5-phosphate + CO2 (R05636, EC 2.2.1.7). Catalysed by 1-deoxy-D-xylulose-5-phosphate synthase: dxs (ISX51_04895).
(2) 1-Deoxy-D-xylulose 5-phosphate <=> 2-C-Methyl-D-erythritol 4-phosphate. 2-C-Methyl-D-erythritol 4-phosphate + NADP+ <=> 1-Deoxy-D-xylulose 5-phosphate + NADPH + H+ (R05688, EC 1.1.1.267). Catalysed by 1-deoxy-D-xylulose-5-phosphate reductoisomerase: ispC (ISX51_05180).
(3) 2-C-Methyl-D-erythritol 4-phosphate <=> 4-(Cytidine 5'-diphospho)-2-C-methyl-D-erythritol. 2-C-Methyl-D-erythritol 4-phosphate + CTP <=> 4-(Cytidine 5'-diphospho)-2-C-methyl-D-erythritol + Diphosphate (R05633, EC 2.7.7.60). Catalysed by 2-C-methyl-D-erythritol 4-phosphate cytidylyltransferase: ispD (ISX51_03825).
